EMBL GEMs Acidobacterium capsulatum ATCC 51196: Methylglyoxal Metabolism
Organism: Acidobacterium capsulatum ATCC 51196
4 reactions and 4 genes.
The model file names no subsystems; reactions are grouped by the subsystem or pathway that their identifiers have in BiGG, VMH, KEGG or MetaCyc, so a group may be only a fragment of its pathway.

reaction | equation | compartment | EC | gene rule | PMID
Hydroxyacylglutathione hydrolase | H2O + (R)-S-Lactoylglutathione → Reduced glutathione + H+ + D-Lactate | cytosol | 3.1.2.6 | WP_012680817.1 | -
Lacaldehyde reductase (R-propane-1,2-diol forming) | H+ + D-Lactaldehyde + NADH ⇌ (R)-Propane-1,2-diol + NAD+ | cytosol | 1.1.1.77 | - | -
Methylglyoxal synthase | Dihydroxyacetone phosphate → Methylglyoxal + Phosphate | cytosol | 4.2.3.3 | WP_015896476.1 (can also be spontaneous) | -
Aldose reductase (methylglyoxal) | H+ + Methylglyoxal + NADPH → Acetol + NADP+ | cytosol | 1.1.1.- | WP_012680720.1 or WP_012680914.1 | -